A KEGG organism pathway
Organism: Stutzerimonas stutzeri 28a24 (Prokaryotes > Bacteria > other Gammaproteobacteria > Stutzerimonas)
Genes are placed on KEGG's reference pathway by orthology. The organism may not use every step.
Only part of this genome's gene assignments is listed here.

Reaction sequence 1 (genes listed for only part of it)
(1) Sulfur-carrier protein => Adenylyl-[sulfur-carrier protein]. Reaction R07459.
(2) Adenylyl-[sulfur-carrier protein] => Thiocarboxy-[sulfur-carrier protein]. [Enzyme]-S-sulfanylcysteine + Adenylyl-[sulfur-carrier protein] + Reduced acceptor <=> AMP + Thiocarboxy-[sulfur-carrier protein] + [Enzyme]-cysteine + Acceptor (R07461, EC 2.8.1.4). Catalysed by tRNA uracil 4-sulfurtransferase: CH92_01280.
(3) New starting compound: Glycine => Iminoglycine. Glycine + Oxygen <=> Iminoglycine + Hydrogen peroxide (R07463, EC 1.4.3.19). Catalysed by glycine oxidase: CH92_03990.
(4) 1-Deoxy-D-xylulose 5-phosphate + Iminoglycine + Thiocarboxy-[sulfur-carrier protein] => 2-[(2R,5Z)-2-Carboxy-4-methylthiazol-5(2H)-ylidene]ethyl phosphate. 1-Deoxy-D-xylulose 5-phosphate + Iminoglycine + Thiocarboxy-[sulfur-carrier protein] <=> 2-[(2R,5Z)-2-Carboxy-4-methylthiazol-5(2H)-ylidene]ethyl phosphate + Sulfur-carrier protein + 2 H2O (R10247, EC 2.8.1.10). Catalysed by thiazole synthase: CH92_19865.
(5) 2-[(2R,5Z)-2-Carboxy-4-methylthiazol-5(2H)-ylidene]ethyl phosphate => 2-(2-Carboxy-4-methylthiazol-5-yl)ethyl phosphate. Reaction R09977.
(6) New starting compound: Aminoimidazole ribotide => 4-Amino-2-methyl-5-(phosphooxymethyl)pyrimidine. Aminoimidazole ribotide + S-Adenosyl-L-methionine <=> 4-Amino-2-methyl-5-(phosphooxymethyl)pyrimidine + 5'-Deoxyadenosine + L-Methionine + Formate + CO (R03472, EC 4.1.99.17). Catalysed by phosphomethylpyrimidine synthase: CH92_18960.
(7) 4-Amino-2-methyl-5-(phosphooxymethyl)pyrimidine => 4-Amino-5-hydroxymethyl-2-methylpyrimidine diphosphate. ATP + 4-Amino-2-methyl-5-(phosphooxymethyl)pyrimidine <=> ADP + 4-Amino-5-hydroxymethyl-2-methylpyrimidine diphosphate (R04509, EC 2.7.4.7). Catalysed by hydroxymethylpyrimidine/phosphomethylpyrimidine kinase: CH92_18650.
(8) 4-Amino-5-hydroxymethyl-2-methylpyrimidine diphosphate + 2-(2-Carboxy-4-methylthiazol-5-yl)ethyl phosphate => Thiamin monophosphate. 4-Amino-5-hydroxymethyl-2-methylpyrimidine diphosphate + 2-(2-Carboxy-4-methylthiazol-5-yl)ethyl phosphate <=> Thiamin monophosphate + Diphosphate + CO2 (R10712, EC 2.5.1.3). Catalysed by thiamine-phosphate pyrophosphorylase: CH92_18655.
(9) Thiamin monophosphate => Thiamin diphosphate. ATP + Thiamin monophosphate <=> ADP + Thiamin diphosphate (R00617, EC 2.7.4.16). Catalysed by thiamine-monophosphate kinase: CH92_18305.

Reaction sequence 2 (genes listed for only part of it)
(1) 5-(2-Hydroxyethyl)-4-methylthiazole => 4-Methyl-5-(2-phosphooxyethyl)thiazole. Reaction R04448.
(2) New starting compound: 4-Amino-5-hydroxymethyl-2-methylpyrimidine => 4-Amino-2-methyl-5-(phosphooxymethyl)pyrimidine. ATP + 4-Amino-5-hydroxymethyl-2-methylpyrimidine <=> ADP + 4-Amino-2-methyl-5-(phosphooxymethyl)pyrimidine (R03471, EC 2.7.1.49). Catalysed by hydroxymethylpyrimidine/phosphomethylpyrimidine kinase: CH92_18650.
(3) 4-Amino-2-methyl-5-(phosphooxymethyl)pyrimidine => 4-Amino-5-hydroxymethyl-2-methylpyrimidine diphosphate. Reaction R04509 (CH92_18650), as in step 7 of reaction sequence 1.
(4) 4-Amino-5-hydroxymethyl-2-methylpyrimidine diphosphate + 4-Methyl-5-(2-phosphooxyethyl)thiazole => Thiamin monophosphate. 4-Amino-5-hydroxymethyl-2-methylpyrimidine diphosphate + 4-Methyl-5-(2-phosphooxyethyl)thiazole <=> Diphosphate + Thiamin monophosphate (R03223, EC 2.5.1.3). Catalysed by thiamine-phosphate pyrophosphorylase: CH92_18655.

Further reactions
  Thiamin monophosphate => Thiamine. Thiamin monophosphate + H2O <=> Thiamine + Orthophosphate (R02135, EC 3.1.3.100). Catalysed by ribosome biogenesis GTPase / thiamine phosphate phosphatase: CH92_18855.
  Thiamin diphosphate => Thiamin monophosphate. Thiamin diphosphate + H2O <=> Thiamin monophosphate + Orthophosphate (R00615, EC 3.6.1.-). Catalysed by ribosome biogenesis GTPase / thiamine phosphate phosphatase: CH92_18855.
  Thiamin diphosphate => Thiamin triphosphate. Thiamin diphosphate + ADP <=> Thiamin triphosphate + AMP (R11319, EC 2.7.4.3). Catalysed by adenylate kinase: CH92_15100.
  D-Glyceraldehyde 3-phosphate + Pyruvate => 1-Deoxy-D-xylulose 5-phosphate. Pyruvate + D-Glyceraldehyde 3-phosphate <=> 1-Deoxy-D-xylulose 5-phosphate + CO2 (R05636, EC 2.2.1.7). Catalysed by 1-deoxy-D-xylulose-5-phosphate synthase: CH92_18265.
  [Enzyme]-cysteine + L-Cysteine => [Enzyme]-S-sulfanylcysteine. [Enzyme]-cysteine + L-Cysteine <=> [Enzyme]-S-sulfanylcysteine + L-Alanine (R07460, EC 2.8.1.7). Catalysed by cysteine desulfurase: CH92_15445.

The pathway described above: Thiamine metabolism - Stutzerimonas stutzeri 28a24
KEGG pathway pstt00730
Class: Metabolism > Metabolism of cofactors and vitamins
